Path2Models BMID000000140516: Naphthalene degradation
Organism: Cellvibrio gilvus (strain ATCC 13127 / NRRL B-14078)
2 reactions and 1 gene.
The model assigns no subsystems; reactions are grouped by the KEGG pathway of their KEGG reaction, so a group may be only a fragment of its pathway. Arrows are two-way because the pipeline did not curate directions.

1. 1-hydroxymethylnaphthalene:NAD+ oxidoreductase, EC 1.1.1.1
   H(+) + NADH(2-) + 1-naphthaldehyde ⇌ (1-naphthyl)methanol + NAD(+)  (intracellular)
   Genes: Celgi_2487

2. (2-naphthyl)methanol:NAD+ oxidoreductase, EC 1.1.1.1, 1.1.1.90
   H(+) + NADH(2-) + 2-naphthaldehyde ⇌ (2-naphthyl)methanol + NAD(+)  (intracellular)
   Genes: Celgi_2487